A KEGG organism pathway
Organism: Collimonas pratensis (Prokaryotes > Bacteria > Betaproteobacteria > Collimonas) (part 2 of 2)
Genes are placed on KEGG's reference pathway by orthology. The organism may not use every step.

## Further reactions
* Porphobilinogen <=> Hydroxymethylbilane. 4 Porphobilinogen + H2O <=> Hydroxymethylbilane + 4 Ammonia (R00084, EC 2.5.1.61). Catalysed by hydroxymethylbilane synthase: hemC (CPter91_3566).
* Hydroxymethylbilane <=> Uroporphyrinogen III. Hydroxymethylbilane <=> Uroporphyrinogen III + H2O (R03165, EC 4.2.1.75). Catalysed by uroporphyrinogen-III synthase: CPter91_3565.
* Uroporphyrinogen III <=> Precorrin 2. 2 S-Adenosyl-L-methionine + Uroporphyrinogen III <=> 2 S-Adenosyl-L-homocysteine + Precorrin 2 (R03194, EC 2.1.1.107). Catalysed by uroporphyrin-III C-methyltransferase: cobA (CPter91_4337), cobA (CPter91_4944); uroporphyrin-III C-methyltransferase: CPter91_3564.
* Isocitrate <=> Glyoxylate. Isocitrate <=> Succinate + Glyoxylate (R00479, EC 4.1.3.1). Catalysed by isocitrate/methylisocitrate lyase: aceA.
* 3-Phospho-D-glycerate <=> 3-Phosphonooxypyruvate. 3-Phospho-D-glycerate + NAD+ <=> 3-Phosphonooxypyruvate + NADH + H+ (R01513, EC 1.1.1.95). Catalysed by D-3-phosphoglycerate dehydrogenase / 2-oxoglutarate reductase: CPter91_0426, CPter91_5509.
* D-Fructose 6-phosphate <=> D-Fructose 1,6-bisphosphate. Diphosphate + D-Fructose 6-phosphate <=> Orthophosphate + D-Fructose 1,6-bisphosphate (R00764, EC 2.7.1.90). Catalysed by ATP-dependent phosphofructokinase / diphosphate-dependent phosphofructokinase: CPter91_3321.
* D-Ribose 5-phosphate <=> 5-Phospho-alpha-D-ribose 1-diphosphate. ATP + D-Ribose 5-phosphate <=> AMP + 5-Phospho-alpha-D-ribose 1-diphosphate (R01049, EC 2.7.6.1). Catalysed by ribose-phosphate pyrophosphokinase: prs (CPter91_0720), CPter91_2840.
* L-Lysine <=> N6-Hydroxy-L-lysine. L-Lysine + Oxygen + NADPH + H+ <=> N6-Hydroxy-L-lysine + NADP+ + H2O (R00448, EC 1.14.13.59). Catalysed by lysine N6-hydroxylase: CPter91_0284.
* D-Lysine <=> 6-Amino-2-oxohexanoate. D-Lysine + 2-Oxo acid <=> 6-Amino-2-oxohexanoate + D-Amino acid (R02851, EC 2.6.1.21). Catalysed by D-alanine transaminase: CPter91_5233.
* Delta1-Piperideine-2-carboxylate <=> L-Pipecolate. L-Pipecolate + NAD+ <=> Delta1-Piperideine-2-carboxylate + NADH + H+ (R02201, EC 1.5.1.1). Catalysed by 1-piperideine-2-carboxylate/1-pyrroline-2-carboxylate reductase [NAD(P)H]: CPter91_4367.
* L-Serine <=> O-Acetyl-L-serine. L-Serine + Acetyl-CoA <=> O-Acetyl-L-serine + CoA (R00586, EC 2.3.1.30). Catalysed by serine O-acetyltransferase: cysE (CPter91_3055).
* L-Serine <=> 5,10-Methylenetetrahydromethanopterin. L-Serine + 5,6,7,8-Tetrahydromethanopterin <=> 5,10-Methylenetetrahydromethanopterin + Glycine + H2O (R09099, EC 2.1.2.1). Catalysed by glycine hydroxymethyltransferase: glyA2, CPter91_3718, CPter91_4152.
* 2-Phospho-D-glycerate <=> 3-Phospho-D-glycerate (R01518, EC 5.4.2.11). Catalysed by 2,3-bisphosphoglycerate-dependent phosphoglycerate mutase: gpmA (CPter91_5052); 2,3-bisphosphoglycerate-dependent phosphoglycerate mutase: CPter91_4929.
* alpha-D-Glucose 6-phosphate <=> beta-D-Fructose 6-phosphate (R02740, EC 5.3.1.9). Catalysed by glucose-6-phosphate isomerase: CPter91_3521.
* Homogentisate <=> 4-Maleylacetoacetate. Homogentisate + Oxygen <=> 4-Maleylacetoacetate (R02519, EC 1.13.11.5). Catalysed by homogentisate 1,2-dioxygenase: hmgA (CPter91_1261).
* 4-Maleylacetoacetate <=> 4-Fumarylacetoacetate (R03181, EC 5.2.1.2). Catalysed by maleylacetoacetate isomerase: maiA (CPter91_4185).
* 3-Fumarylpyruvate <=> Fumarate + Pyruvate. 3-Fumarylpyruvate + H2O <=> Fumarate + Pyruvate (R01085, EC 3.7.1.20). Catalysed by fumarylpyruvate hydrolase: CPter91_4186.
* 4-Hydroxybenzoate <=> Phenol. 4-Hydroxybenzoate <=> Phenol + CO2 (R01238, EC 4.1.1.61). Catalysed by flavin prenyltransferase: CPter91_4865.
* 3,4-Dihydroxybenzoate <=> 3-Carboxy-cis,cis-muconate. 3,4-Dihydroxybenzoate + Oxygen <=> 3-Carboxy-cis,cis-muconate (R01631, EC 1.13.11.3). Catalysed by protocatechuate 3,4-dioxygenase, alpha subunit: CPter91_0705; protocatechuate 3,4-dioxygenase, beta subunit: pcaH (CPter91_0706).
* Formate <=> CO2. Formate + NAD+ <=> H+ + CO2 + NADH (R00519, EC 1.17.1.9). Catalysed by formate dehydrogenase major subunit: CPter91_0960, CPter91_0961, CPter91_1041; formate dehydrogenase iron-sulfur subunit: fdxH (CPter91_0959), CPter91_1040; formate dehydrogenase subunit delta: CPter91_1043; formate dehydrogenase subunit gamma: CPter91_0958, CPter91_1039.
* Formylmethanofuran <=> Formate. Formylmethanofuran + H2O <=> Formate + Methanofuran (R08060, EC 1.2.7.12). Catalysed by 4Fe-4S ferredoxin: CPter91_4139.
* Formaldehyde <=> Formate. Formaldehyde + NAD+ + H2O <=> Formate + NADH + H+ (R00604, EC 1.2.1.46). Catalysed by glutathione-independent formaldehyde dehydrogenase: fdhA (CPter91_1430).
* S-(Hydroxymethyl)glutathione <=> S-Formylglutathione. S-(Hydroxymethyl)glutathione + NAD+ <=> S-Formylglutathione + NADH + H+ (R06983, EC 1.1.1.284). Catalysed by S-(hydroxymethyl)glutathione dehydrogenase / alcohol dehydrogenase: CPter91_3157.
* S-Formylglutathione <=> Formate. S-Formylglutathione + H2O <=> Formate + Glutathione (R00527, EC 3.1.2.12). Catalysed by S-formylglutathione hydrolase: fghA (CPter91_3156).
* D-Gluconic acid <=> 6-Phospho-D-gluconate. ATP + D-Gluconic acid <=> ADP + 6-Phospho-D-gluconate (R01737, EC 2.7.1.12). Catalysed by gluconokinase: gntK (CPter91_5502).
* D-Gluconic acid <=> 2-Keto-D-gluconic acid. D-Gluconic acid + NADP+ <=> 2-Keto-D-gluconic acid + NADPH + H+ (R01739, EC 1.1.1.215). Catalysed by glyoxylate/hydroxypyruvate/2-ketogluconate reductase: CPter91_1468, CPter91_3077.
* L-Aspartate 4-semialdehyde <=> (2S,4S)-4-Hydroxy-2,3,4,5-tetrahydrodipicolinate. L-Aspartate 4-semialdehyde + Pyruvate <=> (2S,4S)-4-Hydroxy-2,3,4,5-tetrahydrodipicolinate + H2O (R10147, EC 4.3.3.7). Catalysed by 4-hydroxy-tetrahydrodipicolinate synthase: dapA (CPter91_0893), dapA (CPter91_1725), dapA (CPter91_2160).
* 3-Hydroxypimeloyl-CoA <=> 3-Oxopimeloyl-CoA. 3-Hydroxypimeloyl-CoA + NAD+ <=> 3-Oxopimeloyl-CoA + NADH + H+ (R05305, EC 1.1.1.35). Catalysed by 3-hydroxyacyl-CoA dehydrogenase / enoyl-CoA hydratase / 3-hydroxybutyryl-CoA epimerase: CPter91_3867; 3-hydroxyacyl-CoA dehydrogenase: CPter91_0615.
* 3-Oxopimeloyl-CoA <=> Glutaryl-CoA. 3-Oxopimeloyl-CoA + CoA <=> Glutaryl-CoA + Acetyl-CoA (R05586, EC 2.3.1.16). Catalysed by acetyl-CoA acyltransferase: CPter91_0617.
* Dimethylamine <=> Methylamine. Dimethylamine + H2O + Electron-transferring flavoprotein <=> Methylamine + Formaldehyde + Reduced electron-transferring flavoprotein (R01588, EC 1.5.8.1). Catalysed by dimethylamine/trimethylamine dehydrogenase: tmd (CPter91_1920).
* Trimethylamine <=> Dimethylamine. Trimethylamine + H2O + Electron-transferring flavoprotein <=> Dimethylamine + Formaldehyde + Reduced electron-transferring flavoprotein (R02511, EC 1.5.8.2). Catalysed by dimethylamine/trimethylamine dehydrogenase: tmd.
* Xanthine <=> Urate. Xanthine + NAD+ + H2O <=> Urate + NADH + H+ (R02103, EC 1.17.1.4). Catalysed by xanthine dehydrogenase small subunit: xdhA (CPter91_5150); xanthine dehydrogenase large subunit: xdhB (CPter91_5151).
* 5-Hydroxyisourate <=> 5-Hydroxy-2-oxo-4-ureido-2,5-dihydro-1H-imidazole-5-carboxylate. 5-Hydroxyisourate + H2O <=> 5-Hydroxy-2-oxo-4-ureido-2,5-dihydro-1H-imidazole-5-carboxylate (R06601, EC 3.5.2.17). Catalysed by 5-hydroxyisourate hydrolase: uraH (CPter91_4266).
* (S)-Allantoin <=> Allantoate. (S)-Allantoin + H2O <=> Allantoate (R02425, EC 3.5.2.5). Catalysed by allantoinase: CPter91_4267.
* Urea <=> HCO3- + Ammonia. Urea + 2 H2O <=> HCO3- + 2 Ammonia (R13420, EC 3.5.1.5). Catalysed by urease subunit alpha: ureC (CPter91_1714); urease subunit beta: ureB (CPter91_1715); urease subunit gamma: ureA (CPter91_1716).
* Allantoate <=> (S)-Ureidoglycine. Allantoate + H2O <=> (S)-Ureidoglycine + Ammonia + CO2 (R02423, EC 3.5.3.9). Catalysed by allantoate deiminase: CPter91_1502.
* (S)-Allantoin <=> (R)(-)-Allantoin (R03925, EC 5.1.99.3). Catalysed by allantoin racemase: CPter91_1899.
* Acrylic acid <=> Acrylamide. Acrylic acid + Ammonia <=> Acrylamide + H2O (R05551, EC 3.5.1.4). Catalysed by amidase: CPter91_0156.
* Sulfite <=> Sulfate. Sulfite + H2O + 2 Ferricytochrome c <=> Sulfate + 2 Ferrocytochrome c + 2 H+ (R00528, EC 1.8.2.1). Catalysed by sulfite dehydrogenase (cytochrome) subunit A: CPter91_3350.
* Hydrogen sulfide <=> Polysulfide. n Hydrogen sulfide + n Quinone <=> Polysulfide + n Hydroquinone (R10152, EC 1.8.5.4). Catalysed by sulfide:quinone oxidoreductase: CPter91_3959.
* 3-Oxoadipate <=> 3-Oxoadipyl-CoA. Succinyl-CoA + 3-Oxoadipate <=> Succinate + 3-Oxoadipyl-CoA (R02990, EC 2.8.3.6). Catalysed by 3-oxoadipate CoA-transferase, alpha subunit: pcaI (CPter91_0148); 3-oxoadipate CoA-transferase, beta subunit: pcaJ (CPter91_0149).
* Thiosulfate <=> Sulfite. Thiosulfate + Cyanide ion <=> Sulfite + Thiocyanate (R01931, EC 2.8.1.1). Catalysed by thiosulfate/3-mercaptopyruvate sulfurtransferase: CPter91_0848.
* Parapyruvate <=> Pyruvate. Parapyruvate <=> 2 Pyruvate (R00008, EC 4.1.3.17). Catalysed by 4-hydroxy-4-methyl-2-oxoglutarate aldolase: CPter91_0425.
* D-Glucose 1-phosphate <=> UDP-glucose. UTP + D-Glucose 1-phosphate <=> Diphosphate + UDP-glucose (R00289, EC 2.7.7.9). Catalysed by UTP--glucose-1-phosphate uridylyltransferase: galU (CPter91_3736); UTP---glucose-1-phosphate uridylyltransferase: CPter91_1878.
* UDP-glucose <=> UDP-glucuronate. UDP-glucose + H2O + 2 NAD+ <=> UDP-glucuronate + 2 NADH + 2 H+ (R00286, EC 1.1.1.22). Catalysed by UDPglucose 6-dehydrogenase: CPter91_4590.
* 4-Carboxy-4-hydroxy-2-oxoadipate <=> Pyruvate + Oxaloacetate. 4-Carboxy-4-hydroxy-2-oxoadipate <=> Oxaloacetate + Pyruvate (R00350, EC 4.1.3.17). Catalysed by 4-hydroxy-4-methyl-2-oxoglutarate aldolase: CPter91_0425.
* O-Phospho-L-serine <=> L-Serine. O-Phospho-L-serine + H2O <=> L-Serine + Orthophosphate (R00582, EC 3.1.3.3). Catalysed by phosphoserine phosphatase: serB (CPter91_2327).
* Ethanol <=> Acetaldehyde. Ethanol + NADP+ <=> Acetaldehyde + NADPH + H+ (R00746, EC 1.1.1.2). Catalysed by alcohol dehydrogenase (NADP+): CPter91_3730.
* Ethanol <=> Acetaldehyde. Ethanol + NAD+ <=> Acetaldehyde + NADH + H+ (R00754, EC 1.1.1.1). Catalysed by S-(hydroxymethyl)glutathione dehydrogenase / alcohol dehydrogenase: CPter91_3157.
* D-Fructose 1-phosphate <=> Glycerone phosphate. D-Fructose 1-phosphate <=> Glycerone phosphate + D-Glyceraldehyde (R02568, EC 4.1.2.13). Catalysed by fructose-bisphosphate aldolase, class I: fbab; fructose-bisphosphate aldolase, class II: fba.
* alpha-D-Glucose <=> beta-D-Glucose (R01602, EC 5.1.3.3). Catalysed by aldose 1-epimerase: CPter91_1333.
* D-Glucono-1,5-lactone <=> D-Gluconic acid. D-Glucono-1,5-lactone + H2O <=> D-Gluconic acid (R01519, EC 3.1.1.17). Catalysed by gluconolactonase: CPter91_0445.
* beta-D-Glucose <=> beta-D-Glucose 6-phosphate. ATP + beta-D-Glucose <=> ADP + beta-D-Glucose 6-phosphate (R01600, EC 2.7.1.2). Catalysed by glucokinase: glk (CPter91_3528).
* alpha-D-Glucose <=> alpha-D-Glucose 6-phosphate. ATP + alpha-D-Glucose <=> ADP + alpha-D-Glucose 6-phosphate (R01786, EC 2.7.1.2). Catalysed by glucokinase: glk.
* D-Glucose 1-phosphate <=> alpha-D-Glucose 6-phosphate (R00959, EC 5.4.2.2). Catalysed by phosphoglucomutase: pgm (CPter91_2223); phosphomannomutase / phosphoglucomutase: CPter91_0953, CPter91_1880.
* Butanoyl-CoA <=> Crotonoyl-CoA. Butanoyl-CoA + NAD+ <=> Crotonoyl-CoA + NADH + H+ (R01171, EC 1.3.1.44). Catalysed by enoyl-[acyl-carrier protein] reductase / trans-2-enoyl-CoA reductase (NAD+): CPter91_1940.
* myo-Inositol <=> 2,4,6/3,5-Pentahydroxycyclohexanone. myo-Inositol + NAD+ <=> 2,4,6/3,5-Pentahydroxycyclohexanone + NADH + H+ (R01183, EC 1.1.1.18). Catalysed by myo-inositol 2-dehydrogenase / D-chiro-inositol 1-dehydrogenase: CPter91_2503.
* 2,4,6/3,5-Pentahydroxycyclohexanone <=> 3D-3,5/4-Trihydroxycyclohexane-1,2-dione. 2,4,6/3,5-Pentahydroxycyclohexanone <=> 3D-3,5/4-Trihydroxycyclohexane-1,2-dione + H2O (R02782, EC 4.2.1.44). Catalysed by inosose dehydratase: CPter91_2513.
* 3D-3,5/4-Trihydroxycyclohexane-1,2-dione <=> 5-Deoxy-D-glucuronate. 3D-3,5/4-Trihydroxycyclohexane-1,2-dione + H2O <=> 5-Deoxy-D-glucuronate (R08603, EC 3.7.1.22). Catalysed by 3D-(3,5/4)-trihydroxycyclohexane-1,2-dione acylhydrolase (decyclizing): CPter91_2512.
* 5-Deoxy-D-glucuronate <=> 2-Deoxy-5-keto-D-gluconic acid (R08503, EC 5.3.1.30). Catalysed by 5-deoxy-glucuronate isomerase: CPter91_2514.
* 2-Deoxy-5-keto-D-gluconic acid <=> 2-Deoxy-5-keto-D-gluconic acid 6-phosphate. 2-Deoxy-5-keto-D-gluconic acid + ATP <=> 2-Deoxy-5-keto-D-gluconic acid 6-phosphate + ADP (R05661, EC 2.7.1.92). Catalysed by 5-dehydro-2-deoxygluconokinase: CPter91_2511.
* Benzoyl phosphate <=> Benzoate. Benzoyl phosphate + H2O <=> Benzoate + Orthophosphate (R01421, EC 3.6.1.7). Catalysed by acylphosphatase: acyP (CPter91_3430).
* Pyridoxine <=> Pyridoxal. Pyridoxine + NADP+ <=> Pyridoxal + NADPH + H+ (R01708, EC 1.1.1.65). Catalysed by pyridoxine 4-dehydrogenase: CPter91_4611.
* Pyridoxamine <=> Pyridoxal. Pyridoxamine + H2O + Oxygen <=> Pyridoxal + Ammonia + Hydrogen peroxide (R01710, EC 1.4.3.5). Catalysed by pyridoxamine 5'-phosphate oxidase: pdxH (CPter91_4632).
* Pyridoxine <=> Pyridoxal. Pyridoxine + Oxygen <=> Pyridoxal + Hydrogen peroxide (R01711, EC 1.4.3.5). Catalysed by pyridoxamine 5'-phosphate oxidase: pdxH.
* L-Homoserine <=> O-Phospho-L-homoserine. ATP + L-Homoserine <=> ADP + O-Phospho-L-homoserine (R01771, EC 2.7.1.39). Catalysed by homoserine kinase type II: thrB (CPter91_0842).
* O-Phospho-L-homoserine <=> L-Threonine. O-Phospho-L-homoserine + H2O <=> L-Threonine + Orthophosphate (R01466, EC 4.2.3.1). Catalysed by threonine synthase: thrC (CPter91_2959).
* L-Threonine <=> Glycine. L-Threonine <=> Glycine + Acetaldehyde (R00751, EC 4.1.2.48). Catalysed by threonine aldolase: ltaE (CPter91_3296).
* L-Homoserine <=> L-Aspartate 4-semialdehyde. L-Homoserine + NAD+ <=> L-Aspartate 4-semialdehyde + NADH + H+ (R01773, EC 1.1.1.3). Catalysed by homoserine dehydrogenase: CPter91_3200.
* L-Homoserine <=> L-Aspartate 4-semialdehyde. L-Homoserine + NADP+ <=> L-Aspartate 4-semialdehyde + NADPH + H+ (R01775, EC 1.1.1.3). Catalysed by homoserine dehydrogenase: CPter91_3200.
* L-Homoserine <=> O-Succinyl-L-homoserine. Succinyl-CoA + L-Homoserine <=> CoA + O-Succinyl-L-homoserine (R01777, EC 2.3.1.46). Catalysed by homoserine O-acetyltransferase/O-succinyltransferase: metX (CPter91_5162), CPter91_5175.
* 2,4-Diketo-3-deoxy-L-fuconate <=> (S)-Lactate. 2,4-Diketo-3-deoxy-L-fuconate + H2O <=> (S)-Lactate + Pyruvate (R10691, EC 3.7.1.26). Catalysed by 2,4-didehydro-3-deoxy-L-rhamnonate hydrolase: CPter91_1562, CPter91_2873.
* epsilon-Caprolactone <=> 6-Hydroxyhexanoic acid. epsilon-Caprolactone + H2O <=> 6-Hydroxyhexanoic acid (R03751, EC 3.1.1.17). Catalysed by gluconolactonase: CPter91_0445.
* N-Succinyl-LL-2,6-diaminoheptanedioate <=> LL-2,6-Diaminoheptanedioate. N-Succinyl-LL-2,6-diaminoheptanedioate + H2O <=> Succinate + LL-2,6-Diaminoheptanedioate (R02734, EC 3.5.1.18). Catalysed by succinyl-diaminopimelate desuccinylase: dapE (CPter91_3745), CPter91_5269.
* LL-2,6-Diaminoheptanedioate <=> meso-2,6-Diaminoheptanedioate (R02735, EC 5.1.1.7). Catalysed by diaminopimelate epimerase: dapF (CPter91_5020).
* meso-2,6-Diaminoheptanedioate <=> L-Lysine. meso-2,6-Diaminoheptanedioate <=> L-Lysine + CO2 (R00451, EC 4.1.1.20). Catalysed by diaminopimelate decarboxylase: lysA (CPter91_0524), lysA (CPter91_1325), CPter91_2605.
* 2-Carboxy-2,5-dihydro-5-oxofuran-2-acetate <=> 3-Carboxy-cis,cis-muconate (R03307, EC 5.5.1.2). Catalysed by 3-carboxy-cis,cis-muconate cycloisomerase: pcaB (CPter91_0704).
* 2-Carboxy-2,5-dihydro-5-oxofuran-2-acetate <=> 2-Oxo-2,3-dihydrofuran-5-acetate. 2-Carboxy-2,5-dihydro-5-oxofuran-2-acetate <=> 2-Oxo-2,3-dihydrofuran-5-acetate + CO2 (R03470, EC 4.1.1.44). Catalysed by 4-carboxymuconolactone decarboxylase: CPter91_2003.
* 3-Hydroxy-3-(4-methylpent-3-en-1-yl)glutaryl-CoA <=> 7-Methyl-3-oxo-6-octenoyl-CoA. 3-Hydroxy-3-(4-methylpent-3-en-1-yl)glutaryl-CoA <=> 7-Methyl-3-oxo-6-octenoyl-CoA + Acetate (R08090, EC 4.1.3.4). Catalysed by hydroxymethylglutaryl-CoA lyase: CPter91_5322.
* 7-Methyl-3-oxo-6-octenoyl-CoA <=> 5-Methylhex-4-enoyl-CoA + Acetyl-CoA. 7-Methyl-3-oxo-6-octenoyl-CoA + CoA <=> 5-Methylhex-4-enoyl-CoA + Acetyl-CoA (R08091, EC 2.3.1.16). Catalysed by acetyl-CoA acyltransferase: CPter91_0617.
* (2E)-5-Methylhexa-2,4-dienoyl-CoA <=> 3-Hydroxy-5-methylhex-4-enoyl-CoA. (2E)-5-Methylhexa-2,4-dienoyl-CoA + H2O <=> 3-Hydroxy-5-methylhex-4-enoyl-CoA (R08093, EC 4.2.1.17). Catalysed by enoyl-CoA hydratase: CPter91_0819; 3-hydroxyacyl-CoA dehydrogenase / enoyl-CoA hydratase / 3-hydroxybutyryl-CoA epimerase: CPter91_3867.
* 3-Hydroxy-5-methylhex-4-enoyl-CoA <=> 5-Methyl-3-oxo-4-hexenoyl-CoA. 3-Hydroxy-5-methylhex-4-enoyl-CoA + NAD+ <=> 5-Methyl-3-oxo-4-hexenoyl-CoA + NADH + H+ (R08094, EC 1.1.1.35). Catalysed by 3-hydroxyacyl-CoA dehydrogenase / enoyl-CoA hydratase / 3-hydroxybutyryl-CoA epimerase: CPter91_3867.
* 5-Methyl-3-oxo-4-hexenoyl-CoA <=> 3-Methylcrotonyl-CoA. 5-Methyl-3-oxo-4-hexenoyl-CoA + CoA <=> 3-Methylcrotonyl-CoA + Acetyl-CoA (R08095, EC 2.3.1.16). Catalysed by acetyl-CoA acyltransferase: CPter91_0617.
* 2-Aminoethylphosphonate <=> Phosphonoacetaldehyde. 2-Aminoethylphosphonate + Pyruvate <=> Phosphonoacetaldehyde + L-Alanine (R04152, EC 2.6.1.37). Catalysed by 2-aminoethylphosphonate-pyruvate transaminase: phnW (CPter91_0742).
* O-Phospho-L-serine <=> 3-Phosphonooxypyruvate. O-Phospho-L-serine + 2-Oxoglutarate <=> 3-Phosphonooxypyruvate + L-Glutamate (R04173, EC 2.6.1.52). Catalysed by phosphoserine aminotransferase: serC (CPter91_4601).
* 2,3,4,5-Tetrahydrodipicolinate <=> (2S,4S)-4-Hydroxy-2,3,4,5-tetrahydrodipicolinate. 2,3,4,5-Tetrahydrodipicolinate + NAD+ + H2O <=> (2S,4S)-4-Hydroxy-2,3,4,5-tetrahydrodipicolinate + NADH + H+ (R04198, EC 1.17.1.8). Catalysed by 4-hydroxy-tetrahydrodipicolinate reductase: dapB (CPter91_4817).
* 2,3,4,5-Tetrahydrodipicolinate <=> (2S,4S)-4-Hydroxy-2,3,4,5-tetrahydrodipicolinate. 2,3,4,5-Tetrahydrodipicolinate + NADP+ + H2O <=> (2S,4S)-4-Hydroxy-2,3,4,5-tetrahydrodipicolinate + NADPH + H+ (R04199, EC 1.17.1.8). Catalysed by 4-hydroxy-tetrahydrodipicolinate reductase: dapB.
* 3-Chloro-cis,cis-muconate <=> Protoanemonin. 3-Chloro-cis,cis-muconate <=> Protoanemonin + Hydrochloric acid + CO2 (R05390, EC 5.5.1.1). Catalysed by muconate cycloisomerase: CPter91_0141.
* Protoanemonin <=> cis-Acetylacrylate. Protoanemonin + H2O <=> cis-Acetylacrylate (R05510, EC 3.1.1.45). Catalysed by carboxymethylenebutenolidase: CPter91_0846.
* 2,3,4,5-Tetrahydrodipicolinate <=> N-Succinyl-2-L-amino-6-oxoheptanedioate. Succinyl-CoA + 2,3,4,5-Tetrahydrodipicolinate + H2O <=> CoA + N-Succinyl-2-L-amino-6-oxoheptanedioate (R04365, EC 2.3.1.117). Catalysed by 2,3,4,5-tetrahydropyridine-2,6-dicarboxylate N-succinyltransferase: dapD (CPter91_3742).
* N-Succinyl-LL-2,6-diaminoheptanedioate <=> N-Succinyl-2-L-amino-6-oxoheptanedioate. N-Succinyl-LL-2,6-diaminoheptanedioate + 2-Oxoglutarate <=> N-Succinyl-2-L-amino-6-oxoheptanedioate + L-Glutamate (R04475, EC 2.6.1.17). Catalysed by acetylornithine/N-succinyldiaminopimelate aminotransferase: argD (CPter91_4381); N-succinyldiaminopimelate aminotransferase: dapC (CPter91_3741).
* cis-4-Carboxymethylenebut-2-en-4-olide <=> 2-Maleylacetate. cis-4-Carboxymethylenebut-2-en-4-olide + H2O <=> 2-Maleylacetate (R03893, EC 3.1.1.45). Catalysed by carboxymethylenebutenolidase: CPter91_0846.
* Chloroacetaldehyde <=> Chloroacetic acid. Chloroacetaldehyde + NAD+ + H2O <=> Chloroacetic acid + NADH + H+ (R05286, EC 1.2.1.3). Catalysed by aldehyde dehydrogenase (NAD+): CPter91_0027, CPter91_0400.
* Chloroacetic acid <=> Glycolate. Chloroacetic acid + H2O <=> Glycolate + Hydrochloric acid (R05287, EC 3.8.1.2, 3.8.1.3). Catalysed by 2-haloacid dehalogenase: dehII (CPter91_0393), dehII (CPter91_2392), dehII (CPter91_5535); haloacetate dehalogenase: CPter91_2822.
* 4-Methylmuconolactone <=> 3-Methyl-cis,cis-hexadienedioate (R05300, EC 5.5.1.1). Catalysed by muconate cycloisomerase: CPter91_0141.
* trans-3-Chloro-2-propene-1-ol <=> trans-3-Chloroallyl aldehyde. trans-3-Chloro-2-propene-1-ol + NAD+ <=> trans-3-Chloroallyl aldehyde + NADH + H+ (R05233, EC 1.1.1.1). Catalysed by S-(hydroxymethyl)glutathione dehydrogenase / alcohol dehydrogenase: CPter91_3157.
* trans-3-Chloroallyl aldehyde <=> trans-3-Chloroacrylic acid. trans-3-Chloroallyl aldehyde + H2O <=> trans-3-Chloroacrylic acid + 2 H+ (R05237, EC 1.2.1.3). Catalysed by aldehyde dehydrogenase (NAD+): CPter91_0027, CPter91_0400.
* cis-3-Chloro-2-propene-1-ol <=> cis-3-Chloroallyl aldehyde. cis-3-Chloro-2-propene-1-ol + NAD+ <=> cis-3-Chloroallyl aldehyde + NADH + H+ (R05234, EC 1.1.1.1). Catalysed by S-(hydroxymethyl)glutathione dehydrogenase / alcohol dehydrogenase: CPter91_3157.
* cis-3-Chloroallyl aldehyde <=> cis-3-Chloroacrylic acid. cis-3-Chloroallyl aldehyde + H2O <=> cis-3-Chloroacrylic acid + 2 H+ (R05238, EC 1.2.1.3). Catalysed by aldehyde dehydrogenase (NAD+): CPter91_0027, CPter91_0400.
* Benzoylacetyl-CoA <=> Benzoyl-CoA. Benzoylacetyl-CoA + CoA <=> Benzoyl-CoA + Acetyl-CoA (R05506, EC 2.3.1.16). Catalysed by acetyl-CoA acyltransferase: CPter91_0617.
* Phenylpropanoate <=> cis-3-(Carboxy-ethyl)-3,5-cyclo-hexadiene-1,2-diol. Phenylpropanoate + Oxygen + NADH + H+ <=> cis-3-(Carboxy-ethyl)-3,5-cyclo-hexadiene-1,2-diol + NAD+ (R06782, EC 1.14.12.19). Catalysed by 3-phenylpropionate/trans-cinnamate dioxygenase ferredoxin reductase component: CPter91_1101; 3-phenylpropionate/trans-cinnamate dioxygenase ferredoxin component: CPter91_1100.
* 4-Chlorocatechol <=> 3-Chloro-cis,cis-muconate. 4-Chlorocatechol + Oxygen <=> 3-Chloro-cis,cis-muconate (R04258, EC 1.13.11.1). Catalysed by catechol 1,2-dioxygenase: catA.
* cis-2-Chloro-4-carboxymethylenebut-2-en-1,4-olide <=> 2-Chloromaleylacetate. cis-2-Chloro-4-carboxymethylenebut-2-en-1,4-olide + H2O <=> 2-Chloromaleylacetate (R05511, EC 3.1.1.45). Catalysed by carboxymethylenebutenolidase: CPter91_0846.
* trans-4-Carboxymethylenebut-2-en-4-olide <=> 2-Maleylacetate. trans-4-Carboxymethylenebut-2-en-4-olide + H2O <=> 2-Maleylacetate (R06838, EC 3.1.1.45). Catalysed by carboxymethylenebutenolidase: CPter91_0846.
* N-Cyclohexylformamide <=> Cyclohexyl isocyanide. N-Cyclohexylformamide <=> Cyclohexyl isocyanide + H2O (R05771, EC 4.2.1.103). Catalysed by cyclohexyl-isocyanide hydratase: CPter91_1266.
* 2,5-Dichloro-carboxymethylenebut-2-en-4-olide <=> 2,5-Dichloro-4-oxohex-2-enedioate. 2,5-Dichloro-carboxymethylenebut-2-en-4-olide + H2O <=> 2,5-Dichloro-4-oxohex-2-enedioate (R06835, EC 3.1.1.45). Catalysed by carboxymethylenebutenolidase: CPter91_0846.
* 1-Hydroxymethylnaphthalene <=> 1-Naphthaldehyde. 1-Hydroxymethylnaphthalene + NAD+ <=> 1-Naphthaldehyde + NADH + H+ (R06917, EC 1.1.1.1). Catalysed by S-(hydroxymethyl)glutathione dehydrogenase / alcohol dehydrogenase: CPter91_3157.
* (2-Naphthyl)methanol <=> 2-Naphthaldehyde. (2-Naphthyl)methanol + NAD+ <=> 2-Naphthaldehyde + NADH + H+ (R06927, EC 1.1.1.1). Catalysed by S-(hydroxymethyl)glutathione dehydrogenase / alcohol dehydrogenase: CPter91_3157.
* 2-Phenylacetamide <=> Phenylacetic acid. 2-Phenylacetamide + H2O <=> Phenylacetic acid + Ammonia (R02540, EC 3.5.1.4). Catalysed by amidase: CPter91_0156.
* Benzamide <=> Benzoate. Benzamide + H2O <=> Benzoate + Ammonia (R05590, EC 3.5.1.4). Catalysed by amidase: CPter91_0156.
* Trinitrotoluene <=> 4-Hydroxylamino-2,6-dinitrotoluene. Trinitrotoluene + 2 NADPH + 2 H+ <=> 4-Hydroxylamino-2,6-dinitrotoluene + 2 NADP+ + H2O (R08014, EC 1.-.-.-). Catalysed by N-ethylmaleimide reductase: CPter91_1085, CPter91_1114, CPter91_3348.
* Trinitrotoluene <=> 4-Hydroxylamino-2,6-dinitrotoluene. Trinitrotoluene + 2 NADH + 2 H+ <=> 4-Hydroxylamino-2,6-dinitrotoluene + 2 NAD+ + H2O (R08017, EC 1.-.-.-). Catalysed by N-ethylmaleimide reductase: CPter91_1085, CPter91_1114, CPter91_3348.
* Trinitrotoluene <=> 2-Hydroxylamino-4,6-dinitrotoluene. Trinitrotoluene + 2 NADH + 2 H+ <=> 2-Hydroxylamino-4,6-dinitrotoluene + 2 NAD+ + H2O (R08042, EC 1.-.-.-). Catalysed by N-ethylmaleimide reductase: CPter91_1085, CPter91_1114, CPter91_3348.
* 3-Fluorocatechol <=> 2-Fluoro-cis,cis-muconate. 3-Fluorocatechol + Oxygen <=> 2-Fluoro-cis,cis-muconate (R08114, EC 1.13.11.1). Catalysed by catechol 1,2-dioxygenase: catA.
* 5-Fluoromuconolactone <=> 2-Maleylacetate. 5-Fluoromuconolactone + H2O <=> 2-Maleylacetate + Hydrofluoric acid (R08120, EC 3.1.1.45). Catalysed by carboxymethylenebutenolidase: CPter91_0846.
* 4-Fluorocatechol <=> 3-Fluoro-cis,cis-muconate. 4-Fluorocatechol + Oxygen <=> 3-Fluoro-cis,cis-muconate (R08115, EC 1.13.11.1). Catalysed by catechol 1,2-dioxygenase: catA.
* 3-Fluoro-cis,cis-muconate <=> 4-Fluoromuconolactone (R08116, EC 5.5.1.1). Catalysed by muconate cycloisomerase: CPter91_0141.
* 4-Fluoromuconolactone <=> 2-Maleylacetate. 4-Fluoromuconolactone + H2O <=> 2-Maleylacetate + Hydrofluoric acid (R08121, EC 3.1.1.45). Catalysed by carboxymethylenebutenolidase: CPter91_0846.
* L-Fucose <=> L-Fucono-1,5-lactone. L-Fucose + NAD+ <=> L-Fucono-1,5-lactone + NADH + H+ (R08926, EC 1.1.1.122). Catalysed by D-threo-aldose 1-dehydrogenase: pld1 (CPter91_0381).
* L-Fucono-1,5-lactone <=> L-Fuconate. L-Fucono-1,5-lactone + H2O <=> L-Fuconate (R10689, EC 3.1.1.120). Catalysed by L-fucono-1,5-lactonase: CPter91_3881.
* L-Fuconate <=> 2-Dehydro-3-deoxy-L-fuconate. L-Fuconate <=> 2-Dehydro-3-deoxy-L-fuconate + H2O (R03688, EC 4.2.1.68). Catalysed by L-fuconate dehydratase: CPter91_1563.
* 2-Dehydro-3-deoxy-L-fuconate <=> 2,4-Diketo-3-deoxy-L-fuconate. 2-Dehydro-3-deoxy-L-fuconate + NAD+ <=> 2,4-Diketo-3-deoxy-L-fuconate + NADH + H+ (R10690, EC 1.1.1.434). Catalysed by 2-dehydro-3-deoxy-L-fuconate 4-dehydrogenase: CPter91_1561, CPter91_5433.
* Tetrachlorocatechol <=> Tetrachloro-cis,cis-muconate. Tetrachlorocatechol + Oxygen <=> Tetrachloro-cis,cis-muconate (R09134, EC 1.13.11.1). Catalysed by catechol 1,2-dioxygenase: catA.
* 2,3,5-Trichlorodienelactone <=> 2,3,5-Trichloromaleylacetate. 2,3,5-Trichlorodienelactone + H2O <=> 2,3,5-Trichloromaleylacetate (R09136, EC 3.1.1.45). Catalysed by carboxymethylenebutenolidase: CPter91_0846.
* 3-Chloro-2-methyldienelactone <=> 3-Chloro-2-methylmaleylacetate. 3-Chloro-2-methyldienelactone + H2O <=> 3-Chloro-2-methylmaleylacetate (R09220, EC 3.1.1.45). Catalysed by carboxymethylenebutenolidase: CPter91_0846.
* 2-Chloro-5-methyl-cis-dienelactone <=> 2-Chloro-5-methylmaleylacetate. 2-Chloro-5-methyl-cis-dienelactone + H2O <=> 2-Chloro-5-methylmaleylacetate (R09222, EC 3.1.1.45). Catalysed by carboxymethylenebutenolidase: CPter91_0846.
* 3-Hydroxyaminophenol <=> Aminohydroquinone (R06988, EC 5.4.4.3). Catalysed by 3-(hydroxyamino)phenol mutase: glnA (CPter91_4364).
* 3-Hydroxyaminophenol <=> 4-Aminocatechol (R09284, EC 5.4.4.3). Catalysed by 3-(hydroxyamino)phenol mutase: glnA.
* 1D-chiro-Inositol <=> 1-Keto-D-chiro-inositol. 1D-chiro-Inositol + NAD+ <=> 1-Keto-D-chiro-inositol + NADH + H+ (R09951, EC 1.1.1.369). Catalysed by myo-inositol 2-dehydrogenase / D-chiro-inositol 1-dehydrogenase: CPter91_2503.
* Methanesulfonic acid <=> Sulfite. Methanesulfonic acid + Reduced FMN + Oxygen <=> FMN + Sulfite + H2O + Formaldehyde (R10206, EC 1.14.14.34, 1.14.14.5). Catalysed by FMN reductase: ssuE (CPter91_1490); alkanesulfonate monooxygenase: ssuD (CPter91_1493).
* beta-L-Fucopyranose <=> L-Fucono-1,5-lactone. beta-L-Fucopyranose + NADP+ <=> L-Fucono-1,5-lactone + NADPH + H+ (R13105, EC 1.1.1.435). Catalysed by L-fucose dehydrogenase: CPter91_1564.
* 3,24-Dioxocholest-4-en-26-oyl-CoA <=> 3-Oxochol-4-en-24-oyl-CoA. 3,24-Dioxocholest-4-en-26-oyl-CoA + CoA <=> 3-Oxochol-4-en-24-oyl-CoA + Propanoyl-CoA (R13467, EC 2.3.1.16). Catalysed by acetyl-CoA acyltransferase: CPter91_0617.
* 3,22-Dioxochol-4-en-24-oyl-CoA <=> 3-Oxopregnene-20-carboxyl-CoA. 3,22-Dioxochol-4-en-24-oyl-CoA + CoA <=> 3-Oxopregnene-20-carboxyl-CoA + Acetyl-CoA (R13471, EC 2.3.1.16). Catalysed by acetyl-CoA acyltransferase: CPter91_0617.
* 3-[(3aS,4S,5R,7aS)-5-Hydroxy-7a-methyl-1-oxooctahydro-1H-inden-4-yl]-3-oxopropanoyl-CoA <=> (3aS,4S,5R,7aS)-5-Hydroxy-7a-methyl-1-oxooctahydro-1H-indene-4-carboxyl-CoA + Acetyl-CoA. 3-[(3aS,4S,5R,7aS)-5-Hydroxy-7a-methyl-1-oxooctahydro-1H-inden-4-yl]-3-oxopropanoyl-CoA + CoA <=> (3aS,4S,5R,7aS)-5-Hydroxy-7a-methyl-1-oxooctahydro-1H-indene-4-carboxyl-CoA + Acetyl-CoA (R13479, EC 2.3.1.16). Catalysed by acetyl-CoA acyltransferase: CPter91_0617.
* 9-Carboxy-6-methyl-3,7-dioxononanoyl-CoA <=> 7-Carboxy-4-methyl-5-oxoheptanoyl-CoA. 9-Carboxy-6-methyl-3,7-dioxononanoyl-CoA + CoA <=> 7-Carboxy-4-methyl-5-oxoheptanoyl-CoA + Acetyl-CoA (R13483, EC 2.3.1.16). Catalysed by acetyl-CoA acyltransferase: CPter91_0617.

## Other genes on the map
* CPter91_3870: coA-transferase III family protein [K01796; EC 5.1.99.4]
* fdx (CPter91_1389): ferredoxin, 2Fe-2S type, ISC system [K04755]
* sfnG (CPter91_0263): dimethyl sulfone monooxygenase SfnG [K17228; EC 1.14.14.35]
* CPter91_5432: hypothetical protein [K29028; EC 5.1.3.29]

This pathway is Microbial metabolism in diverse environments - Collimonas pratensis.
KEGG pathway cpra01120

## Modules complete in this genome
* Pentose phosphate pathway (Pentose phosphate cycle) (M00004)
* Pentose phosphate pathway, oxidative phase, glucose-6P => ribulose-5P (M00006)
* Pentose phosphate pathway, non-oxidative phase, fructose-6P => ribose-5P (M00007)
* Entner-Doudoroff pathway, glucose-6P => glyceraldehyde-3P + pyruvate (M00008)
* Catechol ortho-cleavage, catechol => 3-oxoadipate (M00568)
* CAM (Crassulacean acid metabolism), dark (M00168)
* Methylcitrate cycle (M00982)

## Related pathways
* Glycolysis / Gluconeogenesis; Citrate cycle (TCA cycle); Pentose phosphate pathway; Fructose and mannose metabolism; Ascorbate and aldarate metabolism; Purine metabolism; Glycine, serine and threonine metabolism; Lysine biosynthesis; Lysine degradation; Tyrosine metabolism; Phenylalanine metabolism; Chlorocyclohexane and chlorobenzene degradation; Benzoate degradation; Fluorobenzoate degradation; Phosphonate and phosphinate metabolism; Inositol phosphate metabolism; Pyruvate metabolism; Dioxin degradation; Xylene degradation; Toluene degradation; Chloroalkane and chloroalkene degradation; Naphthalene degradation; Aminobenzoate degradation; Glyoxylate and dicarboxylate metabolism; Nitrotoluene degradation; Styrene degradation; Methane metabolism; Carbon fixation by Calvin cycle; Other carbon fixation pathways; Vitamin B6 metabolism; Nicotinate and nicotinamide metabolism; Limonene degradation; Pinene, camphor and geraniol degradation; Nitrogen metabolism; Sulfur metabolism; Caprolactam degradation
